2-Oxocarboxylic acid metabolism - Neodiprion fabricii
KEGG pathway nfb01210
Organism: Neodiprion fabricii (Eukaryotes > Animals > Insects > Hymenoptera)
The steps and any description are KEGG's general ones. This genome's genes are matched to them by orthology.
Class: Pathway map

2-Oxocarboxylic acids, also called 2-oxo acids and alpha-keto acids, are the most elementary set of metabolites that includes pyruvate (2-oxopropanoate), 2-oxobutanoate, oxaloacetate (2-oxosuccinate) and 2-oxoglutarate. This diagram illustrates the architecture of chain extension and modification reaction modules for 2-oxocarboxylic acids. The chain extension module RM001 is a tricarboxylic pathway where acetyl-CoA derived carbon is used to extend the chain length by one. The chain modification modules RM002 (including RM032) and RM033, together with a reductive amination step (RC00006 or RC00036), generate basic and branched-chain amino acids, respectively. The modification module RM030 is used in the biosynthesis of glucosinolates, a class of plant secondary metabolites, for conversion to oxime followed by addition of thio-glucose moiety. Furthermore, the chain extension from 2-oxoadipate to 2-oxosuberate is followed by coenzyme B biosynthesis in methonogenic archaea.

Citrate cycle, first carbon oxidation, oxaloacetate => 2-oxoglutarate (module M00010, complete in this genome):
(1) Oxaloacetate + Acetyl-CoA => Citrate. Citrate + CoA <=> Acetyl-CoA + H2O + Oxaloacetate (R00351, EC 2.3.3.1). Catalysed by citrate synthase: kdn (124179432).
(2) Citrate => Isocitrate. Citrate <=> cis-Aconitate + H2O (R01325, EC 4.2.1.3). Catalysed by aconitate hydratase: 124176370, 124184512. Then: Isocitrate <=> cis-Aconitate + H2O (R01900, EC 4.2.1.3). Catalysed by aconitate hydratase: 124176370, 124184512. Alternatively: Citrate <=> Isocitrate (R01324, EC 4.2.1.3). Catalysed by aconitate hydratase: 124176370, 124184512.
(3) Isocitrate => 2-Oxoglutarate. Isocitrate + NADP+ <=> Oxalosuccinate + NADPH + H+ (R01899, EC 1.1.1.42). Catalysed by isocitrate dehydrogenase: Idh (124184017). Then: Oxalosuccinate <=> 2-Oxoglutarate + CO2 (R00268, EC 1.1.1.42). Catalysed by isocitrate dehydrogenase: Idh. Alternatively: Isocitrate + NADP+ <=> 2-Oxoglutarate + CO2 + NADPH + H+ (R00267, EC 1.1.1.42). Catalysed by isocitrate dehydrogenase: Idh. Alternatively: Isocitrate + NAD+ <=> 2-Oxoglutarate + CO2 + NADH + H+ (R00709, EC 1.1.1.41). Catalysed by isocitrate dehydrogenase (NAD+): Idh3b (124175113), Idh3g (124176771), Idh3a (124185658).

Further reactions:
* 3-Methyl-2-oxobutanoic acid <=> L-Valine. L-Valine + 2-Oxoglutarate <=> 3-Methyl-2-oxobutanoic acid + L-Glutamate (R01214, EC 2.6.1.42). Catalysed by branched-chain amino acid aminotransferase: Bcat (124185330).
* (S)-3-Methyl-2-oxopentanoic acid <=> L-Isoleucine. L-Isoleucine + 2-Oxoglutarate <=> (S)-3-Methyl-2-oxopentanoic acid + L-Glutamate (R02199, EC 2.6.1.42). Catalysed by branched-chain amino acid aminotransferase: Bcat.
* N-Acetylornithine => L-Ornithine. N-Acetylornithine + H2O <=> Acetate + L-Ornithine (R00669, EC 3.5.1.14). Catalysed by aminoacylase: 124179534.
* 2-Oxoglutarate <=> L-Glutamate. L-Alanine + 2-Oxoglutarate <=> Pyruvate + L-Glutamate (R00258, EC 2.6.1.2). Catalysed by alanine transaminase: 124177446.
* Links 2-Oxoglutarate + L-Phenylalanine and L-Glutamate + Phenylpyruvate. L-Phenylalanine + 2-Oxoglutarate <=> Phenylpyruvate + L-Glutamate (R00694, EC 2.6.1.1). Catalysed by aspartate aminotransferase, cytoplasmic: Got1 (124180979); aspartate aminotransferase, mitochondrial: Got2 (124175266), 124182435, 124182436.
* Links 2-Oxoglutarate + L-Tyrosine and L-Glutamate + 3-(4-Hydroxyphenyl)pyruvate. L-Tyrosine + 2-Oxoglutarate <=> 3-(4-Hydroxyphenyl)pyruvate + L-Glutamate (R00734, EC 2.6.1.1). Catalysed by aspartate aminotransferase, cytoplasmic: Got1; aspartate aminotransferase, mitochondrial: Got2, 124182435, 124182436.
* 2-Oxoglutarate => Succinyl-CoA. 2-Oxoglutarate + CoA + NAD+ <=> Succinyl-CoA + CO2 + NADH + H+ (R08549, EC 1.2.1.105). Catalysed by 2-oxoglutarate dehydrogenase E1 component: Nc73EF (124180067); dihydrolipoyl dehydrogenase: 124181527; 2-oxoglutarate dehydrogenase E2 component (dihydrolipoamide succinyltransferase): 124186007.
* 2-Oxoadipate => Glutaryl-CoA. 2-Oxoadipate + CoA + NAD+ <=> Glutaryl-CoA + CO2 + NADH + H+ (R01933, EC 1.2.1.-). Catalysed by dihydrolipoyl dehydrogenase: 124181527; 2-oxoglutarate dehydrogenase E2 component (dihydrolipoamide succinyltransferase): 124186007; 2-oxoadipate dehydrogenase E1 component: 124176234.
* 2-Oxoadipate <=> L-2-Aminoadipate. L-2-Aminoadipate + 2-Oxoglutarate <=> 2-Oxoadipate + L-Glutamate (R01939, EC 2.6.1.39). Catalysed by kynurenine/2-aminoadipate aminotransferase: 124182607, 124184504.
* Pyruvate => Acetyl-CoA. Pyruvate + CoA + NAD+ <=> Acetyl-CoA + CO2 + NADH + H+ (R00209, EC 1.2.1.104). Catalysed by pyruvate dehydrogenase E1 component subunit alpha: 124187729; pyruvate dehydrogenase E1 component subunit beta: Pdhb (124182402); dihydrolipoyl dehydrogenase: 124181527; pyruvate dehydrogenase E2 component (dihydrolipoyllysine-residue acetyltransferase): muc (124179581).
* 3-Methyl-2-oxobutanoic acid => 2-Methylpropanoyl-CoA. 3-Methyl-2-oxobutanoic acid + CoA + NAD+ <=> 2-Methylpropanoyl-CoA + CO2 + NADH + H+ (R01210, EC 1.2.1.25). Catalysed by 2-oxoisovalerate dehydrogenase E1 component subunit alpha: BckdhA (124180298); 2-oxoisovalerate dehydrogenase E1 component subunit beta: BckdhB (124186986); dihydrolipoyl dehydrogenase: 124181527; 2-oxoisovalerate dehydrogenase E2 component (dihydrolipoyl transacylase): Dbct (124184000).
* 2-Oxobutanoate <=> (S)-2-Aminobutanoate. (S)-2-Aminobutanoate + 2-Oxoglutarate <=> 2-Oxobutanoate + L-Glutamate (R10991, EC 2.6.1.42). Catalysed by branched-chain amino acid aminotransferase: Bcat.
* 2-Oxobutanoate <=> (S)-2-Aminobutanoate. L-Alanine + 2-Oxobutanoate <=> Pyruvate + (S)-2-Aminobutanoate (R10992, EC 2.6.1.44). Catalysed by alanine-glyoxylate transaminase / (R)-3-amino-2-methylpropionate-pyruvate transaminase: 124175554.
* (S)-3-Methyl-2-oxopentanoic acid => (S)-2-Methylbutanoyl-CoA. (S)-3-Methyl-2-oxopentanoic acid + CoA + NAD+ <=> (S)-2-Methylbutanoyl-CoA + CO2 + NADH + H+ (R03171, EC 1.2.1.25). Catalysed by 2-oxoisovalerate dehydrogenase E1 component subunit alpha: BckdhA; 2-oxoisovalerate dehydrogenase E1 component subunit beta: BckdhB; dihydrolipoyl dehydrogenase: 124181527; 2-oxoisovalerate dehydrogenase E2 component (dihydrolipoyl transacylase): Dbct.
* Oxaloacetate <=> L-Aspartate. L-Aspartate + 2-Oxoglutarate <=> Oxaloacetate + L-Glutamate (R00355, EC 2.6.1.1). Catalysed by aspartate aminotransferase, cytoplasmic: Got1; aspartate aminotransferase, mitochondrial: Got2, 124182435, 124182436.
* 4-Methyl-2-oxopentanoate <=> L-Leucine. L-Leucine + 2-Oxoglutarate <=> 4-Methyl-2-oxopentanoate + L-Glutamate (R01090, EC 2.6.1.42). Catalysed by branched-chain amino acid aminotransferase: Bcat.
* 4-Methyl-2-oxopentanoate => 3-Methylbutanoyl-CoA. 4-Methyl-2-oxopentanoate + CoA + NAD+ <=> 3-Methylbutanoyl-CoA + CO2 + NADH + H+ (R01651, EC 1.2.1.25). Catalysed by 2-oxoisovalerate dehydrogenase E1 component subunit alpha: BckdhA; 2-oxoisovalerate dehydrogenase E1 component subunit beta: BckdhB; dihydrolipoyl dehydrogenase: 124181527; 2-oxoisovalerate dehydrogenase E2 component (dihydrolipoyl transacylase): Dbct.
* L-Alanine <=> Pyruvate. L-Alanine + Glyoxylate <=> Pyruvate + Glycine (R00369, EC 2.6.1.44). Catalysed by alanine-glyoxylate transaminase / (R)-3-amino-2-methylpropionate-pyruvate transaminase: 124175554; alanine-glyoxylate transaminase / serine-glyoxylate transaminase / serine-pyruvate transaminase: Agxt (124182675).
* Links 2-Oxo-5-methylthiopentanoic acid and Homomethionine. 2-Oxo-5-methylthiopentanoic acid + L-Amino acid <=> Homomethionine + 2-Oxo acid (R08622, EC 2.6.1.-). Catalysed by branched-chain amino acid aminotransferase: Bcat.
* Links 2-Oxo-6-methylthiohexanoic acid and Dihomomethionine. 2-Oxo-6-methylthiohexanoic acid + L-Amino acid <=> Dihomomethionine + 2-Oxo acid (R08626, EC 2.6.1.-). Catalysed by branched-chain amino acid aminotransferase: Bcat.

Modules complete in this genome:
* Lysine degradation, lysine => saccharopine => acetoacetyl-CoA (M00032)
* Citrate cycle, first carbon oxidation, oxaloacetate => 2-oxoglutarate (M00010)
* Citrate cycle, second carbon oxidation, 2-oxoglutarate => oxaloacetate (M00011)
* Pyruvate oxidation, pyruvate => acetyl-CoA (M00307)
